Nicotinate and nicotinamide metabolism in Latilactobacillus curvatus
Subsystem of Latilactobacillus_curvatus_ELA204093__testmultiplegenomes.RAST.fbamodel (TheMEMOLab/SalmonMicrobialGenomeAtlas_SMGA), a genome-scale metabolic model of Latilactobacillus curvatus. It holds 7 reactions and 5 genes.
The model file names no subsystems; reactions are grouped by the subsystem or pathway that their identifiers have in BiGG, VMH, KEGG or MetaCyc, so a group may be only a fragment of its pathway.

- ATP + NAD <-> NADP + ADP + H+ in the cytosol_0. ATP:NAD+ 2'-phosphotransferase (EC 2.7.1.23), encoded by Latilactobacillus_curvatus_ELA204093__testmultiplegenomes.RAST.CDS.1802.
- H2O + Nicotinamide -> NH3 + Niacin in the cytosol_0. Nicotinamide amidohydrolase (EC 3.5.1.19, 3.5.1.4), encoded by Latilactobacillus_curvatus_ELA204093__testmultiplegenomes.RAST.CDS.246.
- H2O + ATP + PRPP + Niacin -> ADP + Phosphate + PPi + H+ + Nicotinate ribonucleotide in the cytosol_0. nicotinic acid mononucleotide pyrophosphorylase (EC 2.4.2.11, 6.3.4.21), encoded by Latilactobacillus_curvatus_ELA204093__testmultiplegenomes.RAST.CDS.1937.
- ATP + Nicotinate ribonucleotide <-> PPi + Deamido-NAD in the cytosol_0. ATP:nicotinamide-nucleotide adenylyltransferase (EC 2.7.7.1, 2.7.7.18), encoded by Latilactobacillus_curvatus_ELA204093__testmultiplegenomes.RAST.CDS.1753.
- ATP + NH3 + Deamido-NAD -> NAD + PPi + AMP + 2 H+ in the cytosol_0. deamido NAD plus ammonia ligase AMP forming (EC 6.3.1.5, 6.3.5.1), encoded by Latilactobacillus_curvatus_ELA204093__testmultiplegenomes.RAST.CDS.1936.
- PPi + Nicotinate ribonucleotide <-> PRPP + Niacin in the cytosol_0. Nicotinate D ribonucleotide diphosphate phosphoribosyltransferase (EC 2.4.2.11), encoded by Latilactobacillus_curvatus_ELA204093__testmultiplegenomes.RAST.CDS.1937.
- ATP + Nicotinamide ribonucleotide -> NAD + PPi in the cytosol_0. ATP:nicotinamide-nucleotide adenylyltransferase (EC 2.7.7.1, 2.7.7.18), encoded by Latilactobacillus_curvatus_ELA204093__testmultiplegenomes.RAST.CDS.1753.